One subsystem of AGORA2 Clostridium massilioamazoniensis ND2, a genome-scale metabolic model of Clostridium massilioamazoniensis ND2, version 2.01: 4 reactions and 2 genes.

- 4-Aminobutanal + H2O + NAD+ => 4-Aminobutanoate + 2 H+ + NADH in the cytosol. Aminobutyraldehyde Dehydrogenase (EC 1.2.1.-, 1.2.1.19, 1.2.1.3), encoded by Clostridium_massilioamazoniensis_ND2.RAST.CDS.2983.
- 4-Aminobutanal + H2O + NADP+ <=> 4-Aminobutanoate + 2 H+ + NADPH in the cytosol. 4-Aminobutyraldehyde:nad[c]+ oxidoreductase (EC 1.2.1.3), encoded by Clostridium_massilioamazoniensis_ND2.RAST.CDS.2983.
- L-aspartate + H+ => beta-alanine + CO2 in the cytosol. Aspartate 1-Decarboxylase (EC 4.1.1.11, 4.1.1.15), encoded by Clostridium_massilioamazoniensis_ND2.RAST.CDS.587.
- beta-Aminopropion aldehyde + H2O + NAD+ => beta-alanine + 2 H+ + NADH in the cytosol. Beta-Aminopropion Aldehyde:NAD+ Oxidoreductase, encoded by Clostridium_massilioamazoniensis_ND2.RAST.CDS.2983.

Subsystem: Beta-alanine metabolism